Novobiocin biosynthesis in Clostridium botulinum (strain Okra / Type B1)
Subsystem of Path2Models BMID000000140671, a genome-scale metabolic model of Clostridium botulinum (strain Okra / Type B1). It holds 1 reaction and 4 genes.
The model assigns no subsystems; reactions are grouped by the KEGG pathway of their KEGG reaction, so a group may be only a fragment of its pathway. Arrows are two-way because the pipeline did not curate directions.

1. L-tyrosine:2-oxoglutarate aminotransferase, EC 2.6.1.1, 2.6.1.5, 2.6.1.57, 2.6.1.9
   2-oxoglutarate + L-tyrosine zwitterion <=> 3-(4-hydroxyphenyl)pyruvate + L-glutamate  (intracellular)
   Genes: CLD_2242 or CLD_2836 or CLD_3552 or CLD_2981

Genes: CLD_2242, CLD_2836, CLD_3552, CLD_2981